Phenylpropanoid biosynthesis in Salmonella choleraesuis (strain SC-B67)
Subsystem of Path2Models BMID000000140449, a genome-scale metabolic model of Salmonella choleraesuis (strain SC-B67). It holds 4 reactions and 2 genes.
The model assigns no subsystems; reactions are grouped by the KEGG pathway of their KEGG reaction, so a group may be only a fragment of its pathway. Arrows are two-way because the pipeline did not curate directions.

- 4-hydroxycinnamyl alcohol <=> p-hydroxyphenyl lignin in the intracellular. Donor:hydrogen-peroxide oxidoreductase (EC 1.11.1.21, 1.11.1.7), encoded by SC3998.
- coniferol <=> guaiacyl lignin in the intracellular. Donor:hydrogen-peroxide oxidoreductase (EC 1.11.1.21, 1.11.1.7), encoded by SC3998.
- sinapyl alcohol <=> syringal lignin in the intracellular. Donor:hydrogen-peroxide oxidoreductase (EC 1.11.1.21, 1.11.1.7), encoded by SC3998.
- H2O + cis-beta-D-glucosyl-2-hydroxycinnamate <=> cis-2-coumarate + D-glucopyranose in the intracellular. beta-D-Glucosyl-2-coumarinate glucohydrolase (EC 3.2.1.21), encoded by SC2182.

Genes: SC3998, SC2182